One subsystem of AGORA2 Streptococcus mutans 5DC8, a genome-scale metabolic model of Streptococcus mutans 5DC8, version 2.01: 3 reactions and 5 genes.

reaction | equation | compartment | EC | gene rule | PMID
Glycoaldehyde:CO2 ligase | CO2 + glycolaldehyde => H+ + 3-hydroxypyruvate | cytosol | 4.1.1.40 | WP_002263342.1 or D816_RS06680 | -
Glycerate Kinase | ATP + D-glycerate => D-Glycerate 2-phosphate + ADP + H+ | cytosol | 2.7.1.165, 2.7.1.31 | D816_RS05515 | -
Phosphoglycolate Phosphatase | 2-phosphonatoglycolate(3-) + H2O => glycolate + phosphate | cytosol | 3.1.3.18 | I6L88_RS03245 or D816_RS04155 | -

Subsystem: Glyoxylate and dicarboxylate metabolism